Pentose and glucuronate interconversions in an organism or community that the file does not name
Subsystem of iGD1575_refined_model (diCenzo-GC/Tn-Core), a genome-scale metabolic model of an organism or community that the file does not name. It holds 16 reactions and 20 genes.
The model file names no subsystems; reactions are grouped by the subsystem or pathway that their identifiers have in BiGG, VMH, KEGG or MetaCyc, so a group may be only a fragment of its pathway.

1. D-Xylonate hydro-lyase, EC 4.2.1.82
   D-Xylonate -> H2O + 2-Dehydro-3-deoxy-D-xylonate  (cytosol)
   Genes: sma0235
   Note: PROTEIN_ASSOCIATION:sma0235;KEGG_RID:R02429;PROTEIN_CLASS:4.2.1.82

2. ATP:L-ribulose 5-phosphotransferase, EC 2.7.1.16
   ATP + L-Ribulose <-> ADP + L-ribulose-5-phosphate  (cytosol)
   Genes: smb20852
   Note: PROTEIN_ASSOCIATION:smb20852;KEGG_RID:R02439;PROTEIN_CLASS:2.7.1.16

3. D-Galacturonate ketol-isomerase, EC 5.3.1.12
   D-Galacturonate <-> D-Tagaturonate  (cytosol)
   Genes: smb21354
   Note: PROTEIN_ASSOCIATION:uxaC;KEGG_RID:R01983;PROTEIN_CLASS:5.3.1.12

4. D-Altronate hydro-lyase, EC 4.2.1.7
   D-Altronate -> H2O + 2-keto-3-deoxygluconate  (cytosol)
   Genes: smc02776
   Note: PROTEIN_ASSOCIATION:smc02776;KEGG_RID:R01540;PROTEIN_CLASS:4.2.1.7

5. D-mannonate hydro-lyase, EC 4.2.1.8
   D-Mannonate -> H2O + 2-keto-3-deoxygluconate  (cytosol)
   Genes: smb20446
   Note: PROTEIN_ASSOCIATION:uxuA;KEGG_RID:R05606;PROTEIN_CLASS:4.2.1.8

6. ATP:D-ribulose 5-phosphotransferase, EC 2.7.1.16, 2.7.1.47
   ATP + D-Ribulose <-> ADP + D-Ribulose5-phosphate  (cytosol)
   Genes: smc01503 or smb20852 or smc01618
   Note: PROTEIN_ASSOCIATION:(smc01503 or smb20852 or smc01618);KEGG_RID:R01526;PROTEIN_CLASS:2.7.1.47

7. ATP:L-rhamnulose 1-phosphotransferase, EC 2.7.1.5
   ATP + L-Lyxulose <-> ADP + L-Xylulose 1-phosphate  (cytosol)
   Genes: smb20489
   Note: PROTEIN_ASSOCIATION:smb20489;KEGG_RID:R01902;PROTEIN_CLASS:2.7.1.5

8. D-Mannonate:NAD+ 5-oxidoreductase, EC 1.1.1.57
   NAD + D-Mannonate <-> H+ + NADH + D-Fructuronate  (cytosol)
   Genes: smb20749
   Note: PROTEIN_ASSOCIATION:uxuB;KEGG_RID:R02454;PROTEIN_CLASS:1.1.1.57

9. D-Glucuronate ketol-isomerase, EC 5.3.1.12
   Glucuronate <-> D-Fructuronate  (cytosol)
   Genes: smb21354
   Note: PROTEIN_ASSOCIATION:uxaC;KEGG_RID:R01482;PROTEIN_CLASS:5.3.1.12

10. 2,5-dioxopentanoate:NADP+ 5-oxidoreductase, EC 1.2.1.26, 1.2.1.3
   H2O + NADP + 2,5-Dioxopentanoate -> 2 H+ + NADPH + 2-Oxoglutarate  (cytosol)
   Genes: smb20262 or smb20891
   Note: PROTEIN_ASSOCIATION:(smb20262 or smb20891);KEGG_RID:R00264;PROTEIN_CLASS:1.2.1.26

11. D-Xylose ketol-isomerase, EC 5.3.1.5
   Xylose <-> D-Lyxulose  (cytosol)
   Genes: smc03163
   Note: PROTEIN_ASSOCIATION:xylA;KEGG_RID:R01432;PROTEIN_CLASS:5.3.1.5

12. ATP:D-xylulose 5-phosphotransferase, EC 2.7.1.17
   ATP + D-Lyxulose <-> ADP + D-Xylulose5-phosphate  (cytosol)
   Genes: smc03164 or smc02334
   Note: PROTEIN_ASSOCIATION:(xylB or smc02334);KEGG_RID:R01639;PROTEIN_CLASS:2.7.1.17

13. Xylitol:NAD+ 2-oxidoreductase (D-xylulose-forming), EC 1.1.1.9
   NAD + Xylitol <-> H+ + D-Lyxulose + NADH  (cytosol)
   Genes: smc01992
   Note: PROTEIN_ASSOCIATION:smc01992;KEGG_RID:R01896;PROTEIN_CLASS:1.1.1.9

14. D-arabinitol:NAD 4-oxidoreductase, EC 1.1.1.11
   NAD + D-Lyxitol <-> H+ + D-Lyxulose + NADH  (cytosol)
   Genes: smc01500
   Note: PROTEIN_ASSOCIATION:smoS;KEGG_RID:R5604;PROTEIN_CLASS:1.1.1.11

15. UTP:alpha-D-glucose-1-phosphate uridylyltransferase, EC 2.7.7.9
   Glucose-1-phosphate + UTP <-> PPi + UDP-glucose  (cytosol)
   Genes: smb20960
   Note: PROTEIN_ASSOCIATION:(exoN2 or exoN);KEGG_RID:R00289;PROTEIN_CLASS:2.7.7.9

16. UDPglucose:NAD+ oxidoreductase, EC 1.1.1.22
   H2O + 2 NAD + UDP-glucose <-> 3 H+ + 2 NADH + UDPglucuronate  (cytosol)
   Genes: smb21051 or smb21256 or smc02641
   Note: PROTEIN_ASSOCIATION:(smb21051 or smb21256 or rkpK);KEGG_RID:R00286;PROTEIN_CLASS:1.1.1.22